# Cardiolipin Biosynthesis CL(8:0/16:0/19:0/a-21:0) (SMP0234453)

Organism: Homo sapiens
Category: Metabolite Pathway / Metabolic

## Description
Cardiolipin (CL) is an important component of the inner mitochondrial membrane where it constitutes about 20% of the total lipid composition. It is essential for the optimal function of numerous enzymes that are involved in mitochondrial energy metabolism (Wikipedia). Cardiolipin biosynthesis occurs mainly in the mitochondria, but there also exists an alternative synthesis route for CDP-diacylglycerol that takes place in the endoplasmic reticulum. This second route may supplement this pathway. All membrane-localized enzymes are coloured dark green in the image. First, dihydroxyacetone phosphate (or glycerone phosphate) from glycolysis is used by the cytosolic enzyme glycerol-3-phosphate dehydrogenase [NAD(+)] to synthesize sn-glycerol 3-phosphate. Second, the mitochondrial outer membrane enzyme glycerol-3-phosphate acyltransferase esterifies an acyl-group to the sn-1 position of sn-glycerol 3-phosphate to form 1-acyl-sn-glycerol 3-phosphate (lysophosphatidic acid or LPA). Third, the enzyme 1-acyl-sn-glycerol-3-phosphate acyltransferase converts LPA into phosphatidic acid (PA or 1,2-diacyl-sn-glycerol 3-phosphate) by esterifying an acyl-group to the sn-2 position of the glycerol backbone. PA is then transferred to the inner mitochondrial membrane to continue cardiolipin synthesis. Fourth, magnesium-dependent phosphatidate cytidylyltransferase catalyzes the conversion of PA into CDP-diacylglycerol. Fifth, CDP-diacylglycerol--glycerol-3-phosphate 3-phosphatidyltransferase synthesizes phosphatidylglycerophosphate (PGP). Sixth, phosphatidylglycerophosphatase and protein-tyrosine phosphatase dephosphorylates PGP to form phosphatidylglycerol (PG). Last, cardiolipin synthase catalyzes the synthesis of cardiolipin by transferring a phosphatidyl group from a second CDP-diacylglycerol to PG. It requires a divalent metal cation cofactor.

## Proteins
Glycerol-3-phosphate dehydrogenase [NAD(+)], cytoplasmic (GPD1, P21695); 1-Acyl-sn-glycerol-3-phosphate acyltransferase epsilon (AGPAT5, Q9NUQ2); Phosphatidate cytidylyltransferase 2 (CDS2, O95674); CDP-diacylglycerol--glycerol-3-phosphate 3-phosphatidyltransferase, mitochondrial (PGS1, Q32NB8); Phosphatidylglycerophosphatase and protein-tyrosine phosphatase 1 (PTPMT1, Q8WUK0); Cardiolipin synthase (CRLS1, Q9UJA2); Glycerol-3-phosphate acyltransferase

## Genes in the diagram
GPAM

## Metabolites
Coenzyme A; Cytidine monophosphate; Cytidine triphosphate; Dihydroxyacetone phosphate; Glycerol 3-phosphate; Hydrogen Ion; LysoPA(8:0/0:0); NAD; NADH; Octanoyl-CoA; PA(8:0/16:0); PG(16:0/16:0); Phosphate; Pyrophosphate; Water

## Reactions among these elements
1. Dihydroxyacetone phosphate + NADH => Glycerol 3-phosphate + NAD; catalyst: Glycerol-3-phosphate dehydrogenase [NAD(+)], cytoplasmic (GPD1)
2. Octanoyl-CoA + Glycerol 3-phosphate => Coenzyme A + LysoPA(8:0/0:0); catalyst: Glycerol-3-phosphate acyltransferase (GPAM)

## References
PMID 16678169, PMID 21173190, PMID 22409430, PMID 18238778, PMID 24549054, PMID 7772607, PMID 14702039, PMID 17974005